Pathway: Glutathione metabolism - Mycobacterium tuberculosis BT2
KEGG pathway mtuu00480
Organism: Mycobacterium tuberculosis BT2 (Prokaryotes > Bacteria > Actinomycetota > Mycobacterium)
Genes are placed on KEGG's reference pathway by orthology. The organism may not use every step.
Class: Metabolism > Metabolism of other amino acids

## Reactions
- L-Glutamate => gamma-L-Glutamyl-L-cysteine. ATP + L-Glutamate + L-Cysteine <=> ADP + Orthophosphate + gamma-L-Glutamyl-L-cysteine (R00894, EC 6.3.2.2). Catalysed by glutamate---cysteine ligase: gshA (HKBT2_3919); glutamate---cysteine ligase / carboxylate-amine ligase: HKBT2_0450.
- 5-Oxoproline => L-Glutamate. ATP + 5-Oxoproline + 2 H2O <=> ADP + Orthophosphate + L-Glutamate (R00251, EC 3.5.2.9). Catalysed by 5-oxoprolinase (ATP-hydrolysing): oplA (HKBT2_0283).
- Glutathione => Cys-Gly + L-Glutamate. Glutathione + H2O <=> Cys-Gly + L-Glutamate (R00494, EC 3.4.19.13). Catalysed by gamma-glutamyltranspeptidase / glutathione hydrolase: ggtB (HKBT2_2528), ggtA (HKBT2_0813).
- Cys-Gly => Glycine + L-Cysteine. Cys-Gly + H2O <=> L-Cysteine + Glycine (R00899, EC 3.4.11.1, 3.4.11.2). Catalysed by leucyl aminopeptidase: pepB (HKBT2_2335); aminopeptidase N: pepN (HKBT2_2608).
- Glutathione + L-Amino acid => (5-L-Glutamyl)-L-amino acid + Cys-Gly. Glutathione + L-Amino acid <=> Cys-Gly + (5-L-Glutamyl)-L-amino acid (R01262, EC 2.3.2.2). Catalysed by gamma-glutamyltranspeptidase / glutathione hydrolase: ggtB, ggtA.
- R-S-Glutathione => R-S-Cysteinylglycine + L-Glutamate. R-S-Glutathione + H2O <=> R-S-Cysteinylglycine + L-Glutamate (R03916, EC 2.3.2.2). Catalysed by gamma-glutamyltranspeptidase / glutathione hydrolase: ggtB, ggtA.
- R-S-Cysteinylglycine => S-Substituted L-cysteine + Glycine. R-S-Cysteinylglycine + H2O <=> S-Substituted L-cysteine + Glycine (R04951, EC 3.4.11.1, 3.4.11.2). Catalysed by leucyl aminopeptidase: pepB; aminopeptidase N: pepN.
- NADP+ => NADPH. Isocitrate + NADP+ <=> 2-Oxoglutarate + CO2 + NADPH + H+ (R00267, EC 1.1.1.42). Catalysed by isocitrate dehydrogenase: icd2 (HKBT2_0073), HKBT2_3531.
- NADP+ => NADPH. 6-Phospho-D-gluconate + NADP+ <=> D-Ribulose 5-phosphate + CO2 + NADPH + H+ (R01528, EC 1.1.1.44). Catalysed by 6-phosphogluconate dehydrogenase: gnd1 (HKBT2_1941), HKBT2_1194.
- NADP+ => NADPH. beta-D-Glucose 6-phosphate + NADP+ <=> D-Glucono-1,5-lactone 6-phosphate + NADPH + H+ (R02736, EC 1.1.1.363, 1.1.1.49). Catalysed by glucose-6-phosphate 1-dehydrogenase: zwf2 (HKBT2_1547), zwf1 (HKBT2_1193).
- Putrescine => Spermidine. S-Adenosylmethioninamine + Putrescine <=> 5'-Methylthioadenosine + Spermidine (R01920, EC 2.5.1.16). Catalysed by spermidine synthase: speE (HKBT2_2746).
- Cadaverine => Aminopropylcadaverine. S-Adenosylmethioninamine + Cadaverine <=> 5'-Methylthioadenosine + Aminopropylcadaverine (R08359, EC 2.5.1.16). Catalysed by spermidine synthase: speE.
